Pathway: Sulfur metabolism - Neisseria mucosa ATCC 19696
KEGG pathway nmj00920
Organism: Neisseria mucosa ATCC 19696 (Prokaryotes > Bacteria > Betaproteobacteria > Neisseria)
The steps and any description are KEGG's general ones. This genome's genes are matched to them by orthology.
Class: Metabolism > Energy metabolism

Sulfur is an essential element for life and the metabolism of organic sulfur compounds plays an important role in the global sulfur cycle. Sulfur occurs in various oxidation states ranging from +6 in sulfate to -2 in sulfide (H2S). Sulfate reduction can occur in both an energy consuming assimilatory pathway and an energy producing dissimilatory pathway. The assimilatory pathway, which is found in a wide range of organisms, produces reduced sulfur compounds for the biosynthesis of S-containing amino acids and does not lead to direct excretion of sulfide. In the dissimilatory pathway, which is restricted to obligatory anaerobic bacterial and archaeal lineages, sulfate (or sulfur) is the terminal electron acceptor of the respiratory chain producing large quantities of inorganic sulfide. Both pathways start from the activation of sulfate by reaction with ATP to form adenylyl sulfate (APS). In the assimilatory pathway APS is converted to 3'-phosphoadenylyl sulfate (PAPS) and then reduced to sulfite, and sulfite is further reduced to sulfide by the assimilatory sulfite reductase. In the dissimilatory pathway APS is directly reduced to sulfite, and sulfite is further reduced to sulfide by the dissimilatory sulfite reductase. The capacity for oxidation of sulfur is quite widespread among bacteria and archaea, comprising phototrophs and chemolithoautotrophs. The SOX (sulfur-oxidation) system is a well-known sulfur oxidation pathway and is found in both photosynthetic and non-photosynthetic sulfur-oxidizing bacteria. Green sulfur bacteria and purple sulfur bacteria carry out anoxygenic photosynthesis with reduced sulfur compounds such as sulfide and elemental sulfur, as well as thiosulfate (in some species with the SOX system), as the electron donor for photoautotrophic growth. In some chemolithoautotrophic sulfur oxidizers (such as Thiobacillus denitrificans), it has been suggested that dissimilatory sulfur reduction enzymes operate in the reverse direction, forming a sulfur oxidation pathway from sulfite to APS and then to sulfate.

Cysteine biosynthesis, serine => cysteine (module M00021, complete in this genome)
1. L-Serine => O-Acetyl-L-serine. L-Serine + Acetyl-CoA <=> O-Acetyl-L-serine + CoA (R00586, EC 2.3.1.30). Catalysed by serine O-acetyltransferase: cysE (NM96_09320).
2. O-Acetyl-L-serine + Hydrogen sulfide => L-Cysteine. O-Acetyl-L-serine + Hydrogen sulfide <=> L-Cysteine + Acetate (R00897, EC 2.5.1.47). Catalysed by cysteine synthase: cysK (NM96_06995).

Assimilatory sulfate reduction, sulfate => H2S (module M00176, partly present)
1. Sulfate <=> Adenylyl sulfate. ATP + Sulfate <=> Diphosphate + Adenylyl sulfate (R00529, EC 2.7.7.4). Catalysed by sulfate adenylyltransferase subunit 1: NM96_02000; sulfate adenylyltransferase subunit 2: NM96_05725.
2. Adenylyl sulfate => 3'-Phosphoadenylyl sulfate. Reaction R00509. No gene is listed for this step.
3. 3'-Phosphoadenylyl sulfate => Sulfite. Thioredoxin + 3'-Phosphoadenylyl sulfate <=> Thioredoxin disulfide + Sulfite + Adenosine 3',5'-bisphosphate (R02021, EC 1.8.4.8). Catalysed by phosphoadenosine phosphosulfate reductase: NM96_05710.
4. Sulfite <=> Hydrogen sulfide. Hydrogen sulfide + 3 NADP+ + 3 H2O <=> Sulfite + 3 NADPH + 3 H+ (R00858, EC 1.8.1.2). Catalysed by sulfite reductase (NADPH) flavoprotein alpha-component: NM96_06220; sulfite reductase (NADPH) hemoprotein beta-component: NM96_01250.

Further reactions
3-(Methylthio)propanoyl-CoA => 3-(Methylthio)acryloyl-CoA. 3-(Methylthio)propanoyl-CoA + Acceptor <=> 3-(Methylthio)acryloyl-CoA + Reduced acceptor (R11130, EC 1.3.99.41). Catalysed by 3-(methylsulfanyl)propanoyl-CoA dehydrogenase: NM96_11105.
O-Succinyl-L-homoserine + Hydrogen sulfide => Succinate + L-Homocysteine. O-Succinyl-L-homoserine + Hydrogen sulfide <=> L-Homocysteine + Succinate (R01288, EC 2.5.1.48, 2.5.1.-). Catalysed by cystathionine gamma-synthase: NM96_04780; O-succinylhomoserine sulfhydrylase: metZ (NM96_08765).
L-Homoserine => O-Succinyl-L-homoserine. Succinyl-CoA + L-Homoserine <=> CoA + O-Succinyl-L-homoserine (R01777, EC 2.3.1.46). Catalysed by homoserine O-acetyltransferase/O-succinyltransferase: NM96_03305.

Other genes on the map
NM96_05470: sulfate ABC transporter substrate-binding protein [K02048]
cysT (NM96_01590): sulfate ABC transporter permease subunit CysT [K02046]
cysW (NM96_01595): sulfate ABC transporter permease subunit CysW [K02047]
NM96_01600: sulfate ABC transporter ATP-binding protein [K02045; EC 7.3.2.3]

Modules complete in this genome
Cysteine biosynthesis, serine => cysteine (M00021)
